Organism: Bacteroides timonensis AP1
Category: Metabolite Pathway / Metabolic
Propagated by homology from SMP0000994

Description
The biosynthesis of Valine and L-leucine from pyruvic acid starts with pyruvic acid interacting with a hydrogen ion through a acetolactate synthase / acetohydroxybutanoate synthase resulting in a release of a carbon dioxide, a (S)-2-acetolactate. The latter compound then interacts with a hydrogen ion through a NADPH-driven acetohydroxy acid isomeroreductase resulting in the release of a NADP, a (R) 2,3-dihydroxy-3-methylvalerate. The latter compound is then dehydrated by a dihydroxy acid dehydratase resulting in the release of a water molecule an 3-methyl-2-oxovaleric acid. The 3-methyl-2-oxovaleric acid can produce an L-valine by interacting with a L-glutamic acid through a Valine Transaminase resulting in the release of a Oxoglutaric acid and a L-valine. The 3-methyl-2-oxovaleric acid then interacts with an acetyl-CoA and a water molecule through a 2-isopropylmalate synthase resulting in the release of a hydrogen ion, a Coenzyme A and a 2-Isopropylmalic acid. The isopropylimalic acid is then hydrated by interacting with a isopropylmalate isomerase resulting in a 3-isopropylmalate. This compound then interacts with an NAD driven 3-isopropylmalate dehydrogenase resulting in a NADH, a hydrogen ion and a 2-isopropyl-3-oxosuccinate. The latter compound then interacts with hydrogen ion spontaneously resulting in a carbon dioxide and a ketoleucine. The ketoleucine then interacts with a L-glutamic acid through a branched-chain amino-acid aminotransferase resulting in the oxoglutaric acid and L-leucine.

Pathway: Secondary Metabolites: Valine and L-Leucine Biosynthesis from Pyruvate (SMP0466432)